Phenylpropanoid biosynthesis in Escherichia coli KTE65
Subsystem of AGORA2 Escherichia coli KTE65, a genome-scale metabolic model of Escherichia coli KTE65, version 2.01. It holds 4 reactions and 2 genes.

1. Coniferyl aldehyde:NADP oxidoreductase
   Coniferaldehyde + H2O + NADP+ <-> Ferulate + 2 H+ + NADPH  (cytosol)
   Genes: WP_000173201.1 or A1U3_RS18825

2. Coniferyl aldehyde:NAD oxidoreductase
   Coniferaldehyde + H2O + NAD+ <-> Ferulate + 2 H+ + NADH  (cytosol)
   Genes: A1U3_RS18825 or WP_000173201.1

3. sinapoyl aldehyde:NADP oxidoreductase
   H2O + NADP+ + Sinapaldehyde <-> 2 H+ + NADPH + Sinapate  (cytosol)
   Genes: WP_000173201.1 or A1U3_RS18825

4. sinapoyl aldehyde:NAD oxidoreductase
   H2O + NAD+ + Sinapaldehyde <-> 2 H+ + NADH + Sinapate  (cytosol)
   Genes: A1U3_RS18825 or WP_000173201.1